One subsystem of Leaf187 (apachecolab/GEM-Generation-Pipeline), a genome-scale metabolic model of an organism or community that the file does not name: 9 reactions and 5 genes.

1. Aldehyde dehydrogenase  indole 3 acetaldehyde  NADP, EC 1.2.1.5
   H_2O + Indole 3 acetaldehyde + NADP+ => 2 H+ + Indole 3 acetate + NADPH  (cytosol)
   Genes: WP_055968451.1 or WP_055970164.1

2. 5 carboxymethyl 2 hydroxymuconate delta isomerase, EC 5.3.3.10
   5-Carboxymethyl-2-hydroxymuconate => 5-Carboxy-2-oxohept-3-enedioate  (cytosol)

3. 3 4 dihydroxyphenylacetate 2 3 dioxygenase, EC 1.13.11.15
   3-4-Dihydroxyphenylacetate + O_2 => 2-Hydroxy-5-carboxymethylmuconate-Semialdehyde + H+  (cytosol)

4. 2-hydroxyhepta-2,4-diene-1,7-dioate isomerase
   2-Hydroxyhepta-2-4-dienedioate <=> 2-Oxohept-3-ene-1,7-dioate  (cytosol)
   Genes: WP_055967146.1

5. 2-oxo-hept-3-ene-1,7-dioate hydratase, EC 4.2.1.-
   2-Oxohept-3-ene-1,7-dioate + H_2O => 2,4-Dihydroxyhept-2-enedioate  (cytosol)

6. 2,4-dihydroxyhept-2-ene-1,7-dioic acid aldolase, EC 4.1.2.52
   2,4-Dihydroxyhept-2-enedioate => Pyruvate + Succinic semialdehyde  (cytosol)

7. Prephenate dehydrogenase  NADP, EC 1.3.1.13
   NADP+ + Prephenate => 3-(4-Hydroxyphenyl)pyruvate + CO_2 + NADPH  (cytosol)

8. Tyrosine transaminase, EC 2.6.1.1, 2.6.1.5, 2.6.1.57, 2.6.1.9
   2-Oxoglutarate + L-Tyrosine <=> 3-(4-Hydroxyphenyl)pyruvate + L-Glutamate  (cytosol)
   Genes: WP_055968868.1

9. Tyrosine lyase, EC 4.1.99.19
   S-Adenosyl-L-methionine + NADPH + L-Tyrosine => P-Cresol + 5'-Deoxyadenosine + Dehydroglycine + H+ + L-Methionine + NADP+  (cytosol)
   Genes: WP_055967307.1

Subsystem: Tyrosine metabolism